Methionine and cysteine metabolism in Salmonella enterica subsp enterica serovar Newport str CVM N18486
Subsystem of AGORA2 Salmonella enterica subsp enterica serovar Newport str CVM N18486, a genome-scale metabolic model of Salmonella enterica subsp enterica serovar Newport str CVM N18486, version 2.01. It holds 29 reactions and 39 genes.

reaction | equation | compartment | EC | gene rule | PMID
5MTHCYST: Methyltransferase | 5 Methyltetrahydropteroyltri L glutamate + S-Adenosyl-L-homocysteine + H+ <-> S-Adenosyl-L-methionine + Tetrahydropteroyltri L glutamate | cytosol | 2.1.1.- | SEEN486_RS06020 or WP_000154189.1 | -
AMTH3A3CPT: S-adenosyl-L-methionine:S-adenosyl-L-methionine 3-amino-3-carboxypropyltransferase | 3 S-Adenosyl-L-methionine <-> 3 5-Methylthioadenosine + 4 H+ + Nicotianamine | cytosol | - | WP_001670403.1 or SEEN486_RS21560 | -
AHC: Adenosylhomocysteinase | S-Adenosyl-L-homocysteine + H2O <-> Adenosine + L-homocysteine | cytosol | 3.3.1.1 | WP_001007166.1 | -
CYSTS: Cystathionine Beta-Synthase | L-homocysteine + L-serine -> L-cystathionine + H2O | cytosol | 4.2.1.22 | 858306.3.2840_7.peg or 858306.3.645_7.peg or 858306.3.656_5.peg | -
CYSTL: cystathionine b-lyase | L-cystathionine + H2O -> L-homocysteine + Ammonium + Pyruvate | cytosol | 4.4.1.8 | 858306.3.2143_18.peg | -
METS: Methionine Synthase | 5-Methyltetrahydrofolate + L-homocysteine -> H+ + L-methionine + 5,6,7,8-Tetrahydrofolate | cytosol | 2.1.1.13 | 858306.3.2607.peg | -
METAT: Methionine Adenosyltransferase | ATP + H2O + L-methionine -> S-Adenosyl-L-methionine + phosphate + Diphosphate | cytosol | 2.5.1.6 | SEEN486_RS01745 | -
METGL: methionine g lyase | H2O + L-methionine -> 2-Oxobutanoate + Methanethiol + Ammonium | cytosol | 4.4.1.11 | SEEN486_RS19165 | -
SHSL4r: O-succinylhomoserine lyase (elimination), reversible | H2O + O-Succinyl-L-homoserine <-> 2-Oxobutanoate + H+ + Ammonium + Succinate | cytosol | 4.2.99.9 | SEEN486_RS06895 or WP_000197217.1 or SEEN486_RS04375 | -
SHSL1r: O-succinylhomoserine lyase reversible | L-cysteine + O-Succinyl-L-homoserine <-> L-cystathionine + H+ + Succinate | cytosol | 4.2.99.9 | SEEN486_RS06895 or WP_000197217.1 or SEEN486_RS04375 | -
METML: L-methionine methanethiol-lyase | L-methionine <-> 2-Aminobut-2-enoate + Methanethiol | cytosol | - | SEEN486_RS19165 | -
METSOXR1r: L-methionine-S-oxide reductase, reversible | L-Methionine Sulfoxide + Reduced thioredoxin <-> H2O + L-methionine + Oxidized thioredoxin | cytosol | 1.8.4.13, 1.8.4.14 | SEEN486_RS08505 | -
CYSS3r: cysteine synthase (Thiosulfate) | O-Acetyl-L-serine + Reduced thioredoxin + thiosulfate(2-) <-> Acetate + L-cysteine + H+ + Sulfite + Oxidized thioredoxin | cytosol | 2.5.1.47 | WP_001670403.1 or SEEN486_RS21560 | -
CYSDS: Cysteine Desulfhydrase | L-cysteine + H2O -> Hydrogen sulfide + Ammonium + Pyruvate | cytosol | 4.4.1.1 | WP_000130260.1 or SEEN486_RS02110 | -
CYSS: cysteine synthase | O-Acetyl-L-serine + Hydrogen sulfide -> Acetate + L-cysteine + H+ | cytosol | 2.5.1.47 | 858306.3.2840_7.peg or 858306.3.645_7.peg or 858306.3.656_5.peg | -
CYSTA: Cysteine Transaminase | 2-Oxoglutarate + L-cysteine <-> L-glutamate + 3-mercaptopyruvate | cytosol | 2.6.1.1, 2.6.1.3 | WP_000612080.1 | -
UNK3: 2-keto-4-methylthiobutyrate transamination | 2-keto-4-methylthiobutyrate + L-glutamate -> 2-Oxoglutarate + L-methionine | cytosol | 2.6.1.5, 2.6.1.57 | SEEN486_RS12445 | -
HMR_6515: 3-Mercaptopyruvate:Cyanide Sulfurtransferase | 3-mercaptopyruvate + Sulfite -> Pyruvate + thiosulfate(2-) | cytosol | 2.8.1.2 | SEEN486_RS13415 or WP_000090729.1 | -
SLBSL: 3-sulfolactate bisulfite-lyase | 3-Sulfolactate <-> H+ + Pyruvate + Sulfite | cytosol | - | SEEN486_RS16500 or WP_001237787.1 | -
MCLOR: 3-Mercaptolactate:NAD+ Oxidoreductase | 3-Mercaptolactate + NAD+ <-> H+ + 3-mercaptopyruvate + NADH | cytosol | 1.1.1.27 | SEEN486_RS04710 | -
MCPST: 3-Mercaptopyruvate Sulfurtransferase | hydrogen cyanide + 3-mercaptopyruvate -> H+ + Pyruvate + thiocyanate | cytosol | 2.8.1.2 | WP_000090729.1 or SEEN486_RS13415 | -
METB1: O-Acetyl-L-homoserine succinate-lyase (adding cysteine) | O-Acetyl-L-homoserine + L-cysteine -> Acetate + L-cystathionine + H+ | cytosol | 2.5.1.48 | 858306.3.2565.peg | -
MTHPTGHM: 5 methyltetrahydropteroyltriglutamate homocysteine S methyltransferase | 5 Methyltetrahydropteroyltri L glutamate + L-homocysteine -> L-methionine + Tetrahydropteroyltri L glutamate | cytosol | 2.1.1.14 | 858306.3.59_18.peg | -
AHCYSNS_r: S-adenosylhomocysteine nucleosidase reversible | S-Adenosyl-L-homocysteine + H2O <-> Adenine + S-Ribosyl-L-homocysteine | cytosol | 3.2.2.9 | SEEN486_RS10430 and SEEN486_RS10430 | -
RHCCE: S-ribosylhomocysteine cleavage enzyme | S-Ribosyl-L-homocysteine -> 4,5-dihydroxy-2,3-pentanedione + L-homocysteine | cytosol | 4.4.1.21 | WP_001130194.1 or SEEN486_RS00280 | -
HSST: homoserine O-succinyltransferase | L-homoserine + Succinyl-CoA -> CoA + O-Succinyl-L-homoserine | cytosol | 2.3.1.46 | 858306.3.2615.peg | -
RE3009C | Phosphoadenosine phosphosulfate + Reduced thioredoxin -> 2 H+ + adenosine 3,5-bismonophosphate(4-) + Sulfite + Oxidized thioredoxin | cytosol | - | (SEEN486_RS00945 and unknown gene) or WP_000534681.1 | -
SERATi: Serine acetyltransferase (EC 2.3.1.30) | Acetyl-CoA + L-serine -> O-Acetyl-L-serine + CoA | cytosol | 2.3.1.30 | 858306.3.2401_1.peg | -
r0060: L-Serine Ammonia-Lyase Ec:4.3.1.17 | L-serine -> Ammonium + Pyruvate | cytosol | 4.3.1.17 | WP_000622071.1 or ((SEEN486_RS18475 or SEEN486_RS01100 or SEEN486_RS20430 or SEEN486_RS02510) and (SEEN486_RS01100 or SEEN486_RS20430 or SEEN486_RS18475 or SEEN486_RS02510)) | -